Pathway: Metabolic pathways - Mycobacterium adipatum (part 8 of 9)
KEGG pathway madi01100
Organism: Mycobacterium adipatum (Prokaryotes > Bacteria > Actinomycetota > Mycobacterium)
Derived from the reference map by orthology, which does not show that the pathway is active here.
Only part of this genome's gene assignments is listed here.

## Further reactions
* L-Alanine <=> D-Alanine (R00401, EC 5.1.1.1). Catalysed by alanine racemase: A7U43_08645.
* Formate <=> CO2. Formate + NAD+ <=> H+ + CO2 + NADH (R00519, EC 1.17.1.9). Catalysed by formate dehydrogenase major subunit: A7U43_26740; formate dehydrogenase iron-sulfur subunit: A7U43_26735.
* Formate <=> Oxalate. Oxalate <=> Formate + CO2 (R00522, EC 4.1.1.2). Catalysed by oxalate decarboxylase: A7U43_20735.
* L-Citrulline <=> L-Arginine. L-Arginine + H2O <=> L-Citrulline + Ammonia (R00552, EC 3.5.3.6). Catalysed by arginine deiminase: A7U43_18020, A7U43_25365.
* 4-Guanidinobutanamide <=> 4-Guanidinobutanoate. 4-Guanidinobutanamide + H2O <=> 4-Guanidinobutanoate + Ammonia (R03180, EC 3.5.1.4). Catalysed by amidase: A7U43_12625, A7U43_12765, A7U43_19805.
* D-Arginine <=> 5-Guanidino-2-oxopentanoate. D-Arginine + H2O + Oxygen <=> 5-Guanidino-2-oxopentanoate + Ammonia + Hydrogen peroxide (R02923, EC 1.4.3.3). Catalysed by D-amino-acid oxidase: A7U43_00275.
* Indole <=> L-Tryptophan. L-Serine + Indole <=> L-Tryptophan + H2O (R00674, EC 4.2.1.20). Catalysed by tryptophan synthase alpha chain: A7U43_16945; tryptophan synthase beta chain: A7U43_16950.
* Pyridoxal phosphate <=> Pyridoxamine phosphate. Pyridoxamine phosphate + H2O + Oxygen <=> Pyridoxal phosphate + Ammonia + Hydrogen peroxide (R00277, EC 1.4.3.5). Catalysed by pyridoxamine 5'-phosphate oxidase: A7U43_08240.
* D-Gluconic acid <=> 6-Phospho-D-gluconate. ATP + D-Gluconic acid <=> ADP + 6-Phospho-D-gluconate (R01737, EC 2.7.1.12). Catalysed by gluconokinase: A7U43_16460.
* O-Phospho-L-serine <=> S-Sulfo-L-cysteine. O-Phospho-L-serine + Thiosulfate <=> S-Sulfo-L-cysteine + Orthophosphate (R12092, EC 2.8.5.1). Catalysed by S-sulfo-L-cysteine synthase (3-phospho-L-serine-dependent): A7U43_03280.
* Thiamine <=> 5-(2-Hydroxyethyl)-4-methylthiazole + 4-Amino-5-hydroxymethyl-2-methylpyrimidine. Thiamine + H2O <=> 4-Amino-5-hydroxymethyl-2-methylpyrimidine + 5-(2-Hydroxyethyl)-4-methylthiazole + H+ (R02133, EC 3.5.99.2). Catalysed by thiaminase (transcriptional activator TenA): A7U43_00695.
* 4-Amino-5-aminomethyl-2-methylpyrimidine <=> 4-Amino-5-hydroxymethyl-2-methylpyrimidine. 4-Amino-5-aminomethyl-2-methylpyrimidine + H2O <=> 4-Amino-5-hydroxymethyl-2-methylpyrimidine + Ammonia (R09993, EC 3.5.99.2). Catalysed by thiaminase (transcriptional activator TenA): A7U43_00695.
* Tryptamine <=> Indole-3-acetaldehyde. Tryptamine + H2O + Oxygen <=> Indole-3-acetaldehyde + Ammonia + Hydrogen peroxide (R02173, EC 1.4.3.4). Catalysed by monoamine oxidase: A7U43_05140, A7U43_22360.
* Androstenedione <=> Androsta-1,4-diene-3,17-dione. Androstenedione + Acceptor <=> Androsta-1,4-diene-3,17-dione + Reduced acceptor (R09884, EC 1.3.99.4). Catalysed by 3-oxosteroid 1-dehydrogenase: A7U43_06940, A7U43_11120.
* Androsta-1,4-diene-3,17-dione <=> 9alpha-Hydroxyandrosta-1,4-diene-3,17-dione. Androsta-1,4-diene-3,17-dione + 2 Reduced ferredoxin + 2 H+ + Oxygen <=> 9alpha-Hydroxyandrosta-1,4-diene-3,17-dione + 2 Oxidized ferredoxin + H2O (R09860, EC 1.14.15.30). Catalysed by 3-ketosteroid 9alpha-monooxygenase subunit A: A7U43_07045, A7U43_23205; 3-ketosteroid 9alpha-monooxygenase subunit B: A7U43_06650.
* 3-Hydroxy-9,10-secoandrosta-1,3,5(10)-triene-9,17-dione <=> 3,4-Dihydroxy-9,10-secoandrosta-1,3,5(10)-triene-9,17-dione. 3-Hydroxy-9,10-secoandrosta-1,3,5(10)-triene-9,17-dione + Reduced FMN + Oxygen <=> 3,4-Dihydroxy-9,10-secoandrosta-1,3,5(10)-triene-9,17-dione + FMN + H2O (R09819, EC 1.14.14.12). Catalysed by 3-hydroxy-9,10-secoandrosta-1,3,5(10)-triene-9,17-dione monooxygenase: A7U43_06655, A7U43_22180.
* 3,4-Dihydroxy-9,10-secoandrosta-1,3,5(10)-triene-9,17-dione <=> 3-Hydroxy-5,9,17-trioxo-4,5:9,10-disecoandrosta-1(10),2-dien-4-oate. 3,4-Dihydroxy-9,10-secoandrosta-1,3,5(10)-triene-9,17-dione + Oxygen <=> 3-Hydroxy-5,9,17-trioxo-4,5:9,10-disecoandrosta-1(10),2-dien-4-oate (R04597, EC 1.13.11.25). Catalysed by 3,4-dihydroxy-9,10-secoandrosta-1,3,5(10)-triene-9,17-dione 4,5-dioxygenase: A7U43_06665.
* 3-Hydroxy-5,9,17-trioxo-4,5:9,10-disecoandrosta-1(10),2-dien-4-oate <=> 3-[(3aS,4S,7aS)-7a-Methyl-1,5-dioxo-octahydro-1H-inden-4-yl]propanoate. 3-Hydroxy-5,9,17-trioxo-4,5:9,10-disecoandrosta-1(10),2-dien-4-oate + H2O <=> 3-[(3aS,4S,7aS)-7a-Methyl-1,5-dioxo-octahydro-1H-inden-4-yl]propanoate + (2Z,4Z)-2-Hydroxyhexa-2,4-dienoate (R09883, EC 3.7.1.17). Catalysed by 4,5:9,10-diseco-3-hydroxy-5,9,17-trioxoandrosta-1(10),2-diene-4-oate hydrolase: A7U43_06660, A7U43_08590.
* 3-[(3aS,4S,7aS)-7a-Methyl-1,5-dioxo-octahydro-1H-inden-4-yl]propanoate <=> 3-[(3aS,4S,7aS)-7a-Methyl-1,5-dioxo-octahydro-1H-inden-4-yl]propanoyl-CoA. ATP + 3-[(3aS,4S,7aS)-7a-Methyl-1,5-dioxo-octahydro-1H-inden-4-yl]propanoate + CoA <=> AMP + Diphosphate + 3-[(3aS,4S,7aS)-7a-Methyl-1,5-dioxo-octahydro-1H-inden-4-yl]propanoyl-CoA (R10769, EC 6.2.1.41). Catalysed by HIP---CoA ligase: A7U43_06735, A7U43_11555.
* Thymine <=> Thymidine. Thymidine + Orthophosphate <=> Thymine + 2-Deoxy-D-ribose 1-phosphate (R01570, EC 2.4.2.2, 2.4.2.4). Catalysed by thymidine phosphorylase: A7U43_23595; purine/pyrimidine-nucleoside phosphorylase: A7U43_26020.
* dTTP <=> dTMP. dTTP + H2O <=> dTMP + Diphosphate (R11323, EC 3.6.1.9, 3.6.1.-). Catalysed by nucleoside triphosphate diphosphatase: A7U43_24005; nucleoside triphosphate pyrophosphatase: A7U43_23230.
* Thymidine <=> dTMP. dTMP + H2O <=> Thymidine + Orthophosphate (R01569, EC 3.1.3.5). Catalysed by 5'-nucleotidase: A7U43_16095.
* 7,8-Diaminononanoate <=> 8-Amino-7-(carboxyamino)nonanoate. 7,8-Diaminononanoate + CO2 <=> 8-Amino-7-(carboxyamino)nonanoate (R12933, EC 6.3.3.3). Catalysed by dethiobiotin synthetase: A7U43_17095.
* Pimeloyl-CoA <=> 6-Carboxyhex-2-enoyl-CoA. Pimeloyl-CoA + NAD+ <=> 6-Carboxyhex-2-enoyl-CoA + NADH + H+ (R05311, EC 1.3.1.62). Catalysed by pimeloyl-CoA dehydrogenase small subunit: A7U43_21340.
* 3-Hydroxypimeloyl-CoA <=> 3-Oxopimeloyl-CoA. 3-Hydroxypimeloyl-CoA + NAD+ <=> 3-Oxopimeloyl-CoA + NADH + H+ (R05305, EC 1.1.1.35). Catalysed by 3-hydroxyacyl-CoA dehydrogenase / enoyl-CoA hydratase / 3-hydroxybutyryl-CoA epimerase: A7U43_07950.
* 3-Oxopimeloyl-CoA <=> Glutaryl-CoA. 3-Oxopimeloyl-CoA + CoA <=> Glutaryl-CoA + Acetyl-CoA (R05586, EC 2.3.1.16). Catalysed by acetyl-CoA acyltransferase: A7U43_02185, A7U43_06775, A7U43_06890, A7U43_09070, A7U43_09515, A7U43_11270, A7U43_17940, A7U43_19190.
* Biotin <=> Biotinyl-5'-AMP. ATP + Biotin <=> Diphosphate + Biotinyl-5'-AMP (R01074, EC 6.3.4.15). Catalysed by BirA family transcriptional regulator, biotin operon repressor / biotin---[acetyl-CoA-carboxylase] ligase: A7U43_23130.
* Biotinyl-5'-AMP <=> Holo-[carboxylase]. Biotinyl-5'-AMP + Apo-[carboxylase] <=> AMP + Holo-[carboxylase] (R05145, EC 6.3.4.15). Catalysed by BirA family transcriptional regulator, biotin operon repressor / biotin---[acetyl-CoA-carboxylase] ligase: A7U43_23130.
* (S)-Allantoin <=> (R)(-)-Allantoin (R03925, EC 5.1.99.3). Catalysed by allantoin racemase: A7U43_07830.
* Urea <=> Urea-1-carboxylate. ATP + Urea + HCO3- <=> ADP + Orthophosphate + Urea-1-carboxylate (R00774, EC 6.3.4.6). Catalysed by urea/guanidine carboxylase: A7U43_22440.
* Urea-1-carboxylate <=> CO2. Urea-1-carboxylate + H2O <=> 2 CO2 + 2 Ammonia (R00005, EC 3.5.1.54). Catalysed by allophanate hydrolase: A7U43_15395, A7U43_22445.
* Urea <=> HCO3-. Urea + 2 H2O <=> HCO3- + 2 Ammonia (R13420, EC 3.5.1.5). Catalysed by urease subunit alpha: A7U43_07915, A7U43_15235; urease subunit beta: A7U43_15230; urease subunit gamma: A7U43_15225; urease subunit gamma/beta: A7U43_07920.
* HCO3- <=> CO2. HCO3- + H+ <=> CO2 + H2O (R10092, EC 4.2.1.1). Catalysed by carbonic anhydrase: A7U43_06440, A7U43_18925.
* ADP-glucose <=> alpha-Maltose 1-phosphate. ADP-glucose + D-Glucose 1-phosphate <=> ADP + alpha-Maltose 1-phosphate (R11530, EC 2.4.1.342). Catalysed by alpha-maltose-1-phosphate synthase: A7U43_09930.
* alpha-Maltose 1-phosphate <=> Amylose. alpha-Maltose 1-phosphate + Amylose(n) <=> Orthophosphate + Amylose(n+2) (R09994, EC 2.4.99.16). Catalysed by starch synthase (maltosyl-transferring): A7U43_10825.
* Starch <=> Dextrin. Starch <=> Dextrin + Maltose (R02112, EC 3.2.1.133). Catalysed by cyclomaltodextrinase / maltogenic alpha-amylase / neopullulanase: A7U43_15360.
* Cyclomaltodextrin <=> Maltodextrin. Cyclomaltodextrin + H2O <=> Maltodextrin (R03122, EC 3.2.1.54). Catalysed by cyclomaltodextrinase / maltogenic alpha-amylase / neopullulanase: A7U43_15360.
* Maltodextrin <=> Maltose. Maltodextrin + H2O <=> Maltose (R11262, EC 3.2.1.133). Catalysed by cyclomaltodextrinase / maltogenic alpha-amylase / neopullulanase: A7U43_15360.
* Maltose <=> D-Glucose. Maltose + H2O <=> 2 D-Glucose (R00028, EC 3.2.1.20). Catalysed by alpha-glucosidase: A7U43_11860.
* Maltose <=> D-Glucose. Amylose + n D-Glucose <=> n Maltose (R05196, EC 2.4.1.25). Catalysed by 4-alpha-glucanotransferase: A7U43_15040.
* Maltose <=> alpha-Maltose 1-phosphate. ATP + Maltose <=> ADP + alpha-Maltose 1-phosphate (R09945, EC 2.7.1.175). Catalysed by maltokinase: A7U43_04400.
* 4a-Hydroxytetrahydrobiopterin <=> Dihydrobiopterin. 4a-Hydroxytetrahydrobiopterin <=> Dihydrobiopterin + H2O (R04734, EC 4.2.1.96). Catalysed by 4a-hydroxytetrahydrobiopterin dehydratase: A7U43_09730, A7U43_19395.
* Tetrahydrobiopterin <=> 7,8-Dihydrobiopterin. Tetrahydrobiopterin + NADP+ <=> 7,8-Dihydrobiopterin + NADPH + H+ (R11765, EC 1.5.1.3). Catalysed by dihydrofolate reductase: A7U43_18975.
* Tyramine <=> 4-Hydroxyphenylacetaldehyde. Tyramine + H2O + Oxygen <=> 4-Hydroxyphenylacetaldehyde + Ammonia + Hydrogen peroxide (R02382, EC 1.4.3.21, 1.4.3.4). Catalysed by monoamine oxidase: A7U43_05140, A7U43_22360; primary-amine oxidase: A7U43_16485, tynA.
* 1,3-Diaminopropane <=> 3-Aminopropanal. 1,3-Diaminopropane + Oxygen + H2O <=> 3-Aminopropanal + Ammonia + Hydrogen peroxide (R03139, EC 1.4.3.21). Catalysed by primary-amine oxidase: A7U43_16485, tynA.
* Ectoine <=> 5-Hydroxyectoine. Ectoine + 2-Oxoglutarate + Oxygen <=> 5-Hydroxyectoine + Succinate + CO2 (R08050, EC 1.14.11.55). Catalysed by ectoine hydroxylase: A7U43_16685.
* Galactosylceramide <=> Sulfatide. Sulfatide + H2O <=> Galactosylceramide + Sulfate (R04856, EC 3.1.6.1). Catalysed by arylsulfatase: A7U43_09325, A7U43_28875.
* Reduced FMN <=> Dimethylbenzimidazole. Reduced FMN + Oxygen <=> Dimethylbenzimidazole + D-Erythrose 4-phosphate + H2O (R09083, EC 1.13.11.79). Catalysed by 5,6-dimethylbenzimidazole synthase: A7U43_06540.
* Formaldehyde <=> Formate. 2 Formaldehyde + H2O <=> Formate + Methanol (R00614, EC 1.2.98.1). Catalysed by formaldehyde dismutase / methanol dehydrogenase: A7U43_05480.
* S-(Hydroxymethyl)glutathione <=> S-Formylglutathione. S-(Hydroxymethyl)glutathione + NAD+ <=> S-Formylglutathione + NADH + H+ (R06983, EC 1.1.1.284). Catalysed by S-(hydroxymethyl)glutathione dehydrogenase / alcohol dehydrogenase: A7U43_01440, A7U43_07350.
* Methylamine <=> N-Methyl-L-glutamate. Methylamine + L-Glutamate <=> Ammonia + N-Methyl-L-glutamate (R01586, EC 2.1.1.21). Catalysed by methylamine---glutamate N-methyltransferase subunit A: A7U43_05355; methylamine---glutamate N-methyltransferase subunit B: A7U43_05350; methylamine---glutamate N-methyltransferase subunit C: A7U43_05345.
* Trimethylamine N-oxide <=> Dimethylamine. Trimethylamine N-oxide <=> Dimethylamine + Formaldehyde (R02512, EC 4.1.2.32). Catalysed by trimethylamine-oxide aldolase: A7U43_20120.
* Trimethylamine <=> Trimethylamine N-oxide. Trimethylamine + NADPH + H+ + Oxygen <=> Trimethylamine N-oxide + NADP+ + H2O (R05623, EC 1.14.13.148). Catalysed by trimethylamine monooxygenase: A7U43_20125.
* Molybdoenzyme molybdenum cofactor <=> Guanylyl molybdenum cofactor. Molybdoenzyme molybdenum cofactor + GTP <=> Guanylyl molybdenum cofactor + Diphosphate (R11581, EC 2.7.7.77). Catalysed by molybdenum cofactor guanylyltransferase: A7U43_12205.
* Dopamine <=> 3,4-Dihydroxyphenylacetaldehyde. Dopamine + H2O + Oxygen <=> 3,4-Dihydroxyphenylacetaldehyde + Ammonia + Hydrogen peroxide (R04300, EC 1.4.3.21, 1.4.3.4). Catalysed by monoamine oxidase: A7U43_05140, A7U43_22360; primary-amine oxidase: A7U43_16485, tynA.
* Dopamine <=> 3-Methoxytyramine. S-Adenosyl-L-methionine + Dopamine <=> S-Adenosyl-L-homocysteine + 3-Methoxytyramine (R04301, EC 2.1.1.6). Catalysed by catechol O-methyltransferase: A7U43_14600.
* 3-Methoxytyramine <=> 3-Methoxy-4-hydroxyphenylacetaldehyde. 3-Methoxytyramine + H2O + Oxygen <=> 3-Methoxy-4-hydroxyphenylacetaldehyde + Hydrogen peroxide + Ammonia (R04890, EC 1.4.3.4). Catalysed by monoamine oxidase: A7U43_05140, A7U43_22360.
* Homovanillate <=> 3,4-Dihydroxyphenylacetate. S-Adenosyl-L-methionine + 3,4-Dihydroxyphenylacetate <=> S-Adenosyl-L-homocysteine + Homovanillate (R03304, EC 2.1.1.6). Catalysed by catechol O-methyltransferase: A7U43_14600.
* 5-Oxoproline <=> L-Glutamate. ATP + 5-Oxoproline + 2 H2O <=> ADP + Orthophosphate + L-Glutamate (R00251, EC 3.5.2.9). Catalysed by 5-oxoprolinase (ATP-hydrolysing) subunit A: A7U43_06565.
* Propanoate <=> Propanoyl-CoA. ATP + Propanoate + CoA <=> AMP + Diphosphate + Propanoyl-CoA (R00925, EC 6.2.1.1, 6.2.1.17). Catalysed by acetyl-CoA synthetase: A7U43_06015, A7U43_08320; propionyl-CoA synthetase: prpE (A7U43_23935).
* Propanoate <=> Propanoyl phosphate. ATP + Propanoate <=> ADP + Propanoyl phosphate (R01353, EC 2.7.2.1). Catalysed by acetate kinase: A7U43_27065.
* D-Tagatose 6-phosphate <=> D-Tagatose 1,6-bisphosphate. D-Tagatose 6-phosphate + ATP <=> D-Tagatose 1,6-bisphosphate + ADP (R03236, EC 2.7.1.11). Catalysed by 6-phosphofructokinase 2: A7U43_10465; ATP-dependent phosphofructokinase / diphosphate-dependent phosphofructokinase: A7U43_20490.
* D-Tagatose 1,6-bisphosphate <=> D-Glyceraldehyde 3-phosphate. D-Tagatose 1,6-bisphosphate <=> Glycerone phosphate + D-Glyceraldehyde 3-phosphate (R01069, EC 4.1.2.40). Catalysed by tagatose 1,6-diphosphate aldolase GatY/KbaY: A7U43_03950; D-tagatose-1,6-bisphosphate aldolase subunit GatZ/KbaZ: A7U43_12440.
* D-Tagatose 6-phosphate <=> D-Tagatose 1,6-bisphosphate. CTP + D-Tagatose 6-phosphate <=> CDP + D-Tagatose 1,6-bisphosphate (R03237, EC 2.7.1.11). Catalysed by 6-phosphofructokinase 2: A7U43_10465.
* D-Tagatose 6-phosphate <=> D-Tagatose 1,6-bisphosphate. UTP + D-Tagatose 6-phosphate <=> UDP + D-Tagatose 1,6-bisphosphate (R03238, EC 2.7.1.11). Catalysed by 6-phosphofructokinase 2: A7U43_10465.
* D-Tagatose 6-phosphate <=> D-Tagatose 1,6-bisphosphate. ITP + D-Tagatose 6-phosphate <=> IDP + D-Tagatose 1,6-bisphosphate (R03239, EC 2.7.1.11). Catalysed by 6-phosphofructokinase 2: A7U43_10465.
* myo-Inositol 4-phosphate <=> myo-Inositol. myo-Inositol 4-phosphate + H2O <=> myo-Inositol + Orthophosphate (R01186, EC 3.1.3.25). Catalysed by myo-inositol-1(or 4)-monophosphatase: A7U43_17000, A7U43_17470, A7U43_18630.
* Agmatine <=> N-Carbamoylputrescine. Agmatine + H2O <=> N-Carbamoylputrescine + Ammonia (R01416, EC 3.5.3.12). Catalysed by agmatine deiminase: A7U43_00855.
* N-Carbamoylputrescine <=> Putrescine. N-Carbamoylputrescine + H2O <=> Putrescine + CO2 + Ammonia (R01152, EC 3.5.1.53). Catalysed by N-carbamoylputrescine amidase: A7U43_00860.
* 4-Aminobutyraldehyde <=> 4-Aminobutanoate. 4-Aminobutyraldehyde + NADP+ + H2O <=> 4-Aminobutanoate + NADPH + H+ (R01986, EC 1.2.1.3). Catalysed by aldehyde dehydrogenase (NAD+): A7U43_01110, A7U43_02320, A7U43_04065, A7U43_07385, A7U43_10170, A7U43_11435, A7U43_15295, A7U43_19710, A7U43_21110, A7U43_26960.
* 4-Aminobutyraldehyde <=> 4-Aminobutanoate. 4-Aminobutyraldehyde + NAD+ + H2O <=> 4-Aminobutanoate + NADH + H+ (R02549, EC 1.2.1.3). Catalysed by aldehyde dehydrogenase (NAD+): A7U43_01110, A7U43_02320, A7U43_04065, A7U43_07385, A7U43_10170, A7U43_11435, A7U43_15295, A7U43_19710, A7U43_21110, A7U43_26960.
* N-Methylputrescine <=> 1-Methylpyrrolinium. N-Methylputrescine + Oxygen + H+ <=> 1-Methylpyrrolinium + Hydrogen peroxide + Ammonia (R04027, EC 1.4.3.21). Catalysed by primary-amine oxidase: A7U43_16485, tynA.
* L-Noradrenaline <=> 3,4-Dihydroxymandelaldehyde. L-Noradrenaline + H2O + Oxygen <=> 3,4-Dihydroxymandelaldehyde + Ammonia + Hydrogen peroxide (R02532, EC 1.4.3.4). Catalysed by monoamine oxidase: A7U43_05140, A7U43_22360.
* 3,4-Dihydroxymandelaldehyde <=> L-Adrenaline. L-Adrenaline + H2O + Oxygen <=> 3,4-Dihydroxymandelaldehyde + Methylamine + Hydrogen peroxide (R02919, EC 1.4.3.4). Catalysed by monoamine oxidase: A7U43_05140, A7U43_22360.
* L-Adrenaline <=> L-Metanephrine. S-Adenosyl-L-methionine + L-Adrenaline <=> S-Adenosyl-L-homocysteine + L-Metanephrine (R02920, EC 2.1.1.6). Catalysed by catechol O-methyltransferase: A7U43_14600.
* L-Metanephrine <=> 3-Methoxy-4-hydroxyphenylglycolaldehyde. L-Metanephrine + H2O + Oxygen <=> 3-Methoxy-4-hydroxyphenylglycolaldehyde + Hydrogen peroxide + Methylamine (R04894, EC 1.4.3.4). Catalysed by monoamine oxidase: A7U43_05140, A7U43_22360.
* 3,4-Dihydroxymandelaldehyde <=> 3,4-Dihydroxyphenylethyleneglycol. 3,4-Dihydroxyphenylethyleneglycol + NAD+ <=> 3,4-Dihydroxymandelaldehyde + NADH + H+ (R04880, EC 1.1.1.1). Catalysed by S-(hydroxymethyl)glutathione dehydrogenase / alcohol dehydrogenase: A7U43_01440, A7U43_07350; alcohol dehydrogenase, propanol-preferring: A7U43_10390.
* 3,4-Dihydroxyphenylethyleneglycol <=> 3-Methoxy-4-hydroxyphenylethyleneglycol. S-Adenosyl-L-methionine + 3,4-Dihydroxyphenylethyleneglycol <=> S-Adenosyl-L-homocysteine + 3-Methoxy-4-hydroxyphenylethyleneglycol (R04881, EC 2.1.1.6). Catalysed by catechol O-methyltransferase: A7U43_14600.
* 3,4-Dihydroxymandelate <=> 3-Methoxy-4-hydroxymandelate. S-Adenosyl-L-methionine + 3,4-Dihydroxymandelate <=> S-Adenosyl-L-homocysteine + 3-Methoxy-4-hydroxymandelate (R04887, EC 2.1.1.6). Catalysed by catechol O-methyltransferase: A7U43_14600.
* L-Noradrenaline <=> L-Normetanephrine. S-Adenosyl-L-methionine + L-Noradrenaline <=> S-Adenosyl-L-homocysteine + L-Normetanephrine (R02534, EC 2.1.1.6). Catalysed by catechol O-methyltransferase: A7U43_14600.
* L-Normetanephrine <=> 3-Methoxy-4-hydroxyphenylglycolaldehyde. L-Normetanephrine + H2O + Oxygen <=> 3-Methoxy-4-hydroxyphenylglycolaldehyde + Ammonia + Hydrogen peroxide (R04893, EC 1.4.3.4). Catalysed by monoamine oxidase: A7U43_05140, A7U43_22360.
* Creatinine <=> N-Methylhydantoin. Creatinine + H2O <=> N-Methylhydantoin + Ammonia (R02922, EC 3.5.4.21). Catalysed by cytosine/creatinine deaminase: A7U43_11910.
* N-Methylhydantoin <=> N-Carbamoylsarcosine. ATP + N-Methylhydantoin + 2 H2O <=> ADP + Orthophosphate + N-Carbamoylsarcosine (R03187, EC 3.5.2.14). Catalysed by N-methylhydantoinase A: A7U43_22675.
* L-Glutamate 5-semialdehyde <=> L-Glutamate. L-Glutamate 5-semialdehyde + NAD+ + H2O <=> L-Glutamate + NADH + H+ (R00245, EC 1.2.1.88). Catalysed by 1-pyrroline-5-carboxylate dehydrogenase: A7U43_09825.
* 3'-Phosphoadenylyl sulfate <=> Adenylyl sulfate. 3'-Phosphoadenylyl sulfate + H2O <=> Adenylyl sulfate + Orthophosphate (R00508, EC 3.1.3.7). Catalysed by 3'(2'), 5'-bisphosphate nucleotidase: A7U43_10370, A7U43_16830; bifunctional oligoribonuclease and PAP phosphatase NrnA: A7U43_19345.
* UDP-L-arabinose <=> UDP-L-arabinofuranose (R09009, EC 5.4.99.9). Catalysed by UDP-galactopyranose mutase: A7U43_04750.
* Lactose <=> alpha-D-Glucose + D-Galactose. Lactose + H2O <=> alpha-D-Glucose + D-Galactose (R01678, EC 3.2.1.23). Catalysed by beta-galactosidase: A7U43_08220.
* Raffinose <=> Sucrose. Raffinose + H2O <=> D-Galactose + Sucrose (R01103, EC 3.2.1.22). Catalysed by alpha-galactosidase: A7U43_12455.
* Melibiose <=> D-Glucose. Melibiose + H2O <=> D-Galactose + D-Glucose (R01101, EC 3.2.1.22). Catalysed by alpha-galactosidase: A7U43_12455.
* D-Gal alpha 1->6D-Gal alpha 1->6D-Glucose <=> D-Galactose. D-Gal alpha 1->6D-Gal alpha 1->6D-Glucose + H2O <=> D-Galactose + Melibiose (R05549, EC 3.2.1.22). Catalysed by alpha-galactosidase: A7U43_12455.
* Raffinose <=> Stachyose. Stachyose + H2O <=> Raffinose + D-Galactose (R03634, EC 3.2.1.22). Catalysed by alpha-galactosidase: A7U43_12455.
* sn-Glycerol 3-phosphate <=> Glycerol. sn-Glycerol 3-phosphate + H2O <=> Glycerol + Orthophosphate (R00841, EC 3.1.3.21). Catalysed by glycerol-1-phosphatase: A7U43_14535.
* sn-Glycerol 3-phosphate <=> Glycerone phosphate. sn-Glycerol 3-phosphate + NAD+ <=> Glycerone phosphate + NADH + H+ (R00842, EC 1.1.1.94). Catalysed by glycerol-3-phosphate dehydrogenase (NAD(P)+): A7U43_20330, A7U43_25995.
* sn-Glycerol 3-phosphate <=> Glycerone phosphate. sn-Glycerol 3-phosphate + NADP+ <=> Glycerone phosphate + NADPH + H+ (R00844, EC 1.1.1.94). Catalysed by glycerol-3-phosphate dehydrogenase (NAD(P)+): A7U43_20330, A7U43_25995.
* sn-Glycerol 3-phosphate <=> Glycerol. ATP + Glycerol <=> ADP + sn-Glycerol 3-phosphate (R00847, EC 2.7.1.30). Catalysed by glycerol kinase: A7U43_24730.
* sn-Glycerol 3-phosphate <=> Glycerone phosphate. sn-Glycerol 3-phosphate + FAD <=> Glycerone phosphate + FADH2 (R00848, EC 1.1.5.3). Catalysed by glycerol-3-phosphate dehydrogenase: A7U43_03940, A7U43_13110, A7U43_23500.
* Acylglycerone phosphate <=> O-Alkylglycerone phosphate. Acylglycerone phosphate + Long-chain alcohol <=> O-Alkylglycerone phosphate + Long-chain acid anion (R04311, EC 2.5.1.26). Catalysed by alkyldihydroxyacetonephosphate synthase: A7U43_13100.
* 1,2-Diacyl-sn-glycerol <=> Phosphatidate. ATP + 1,2-Diacyl-sn-glycerol <=> ADP + Phosphatidate (R02240, EC 2.7.1.107). Catalysed by diacylglycerol kinase (ATP): A7U43_13095.
* N-Acetyl-D-glucosamine 6-phosphate <=> D-Glucosamine 6-phosphate. N-Acetyl-D-glucosamine 6-phosphate + H2O <=> D-Glucosamine 6-phosphate + Acetate (R02059, EC 3.5.1.25). Catalysed by N-acetylglucosamine-6-phosphate deacetylase: A7U43_21525.
* cis-4-Hydroxy-D-proline <=> 1-Pyrroline-4-hydroxy-2-carboxylate. cis-4-Hydroxy-D-proline + Oxygen <=> 1-Pyrroline-4-hydroxy-2-carboxylate + Hydrogen peroxide (R04221, EC 1.4.3.3). Catalysed by D-amino-acid oxidase: A7U43_00275.
* 1-Aminocyclopropane-1-carboxylate <=> 2-Oxobutanoate. 1-Aminocyclopropane-1-carboxylate + H2O <=> 2-Oxobutanoate + Ammonia (R00997, EC 3.5.99.7). Catalysed by 1-aminocyclopropane-1-carboxylate deaminase: A7U43_14710.
* Lactosylceramide <=> Globotriaosylceramide. H2O + Globotriaosylceramide <=> D-Galactose + Lactosylceramide (R05961, EC 3.2.1.22). Catalysed by alpha-galactosidase: A7U43_12455.
* Ethanolamine <=> Acetaldehyde. Ethanolamine <=> Acetaldehyde + Ammonia (R00749, EC 4.3.1.7). Catalysed by ethanolamine ammonia-lyase large subunit: A7U43_24675; ethanolamine ammonia-lyase small subunit: A7U43_24670.
* CDP-diacylglycerol <=> Phosphatidylglycerophosphate. CDP-diacylglycerol + sn-Glycerol 3-phosphate <=> CMP + Phosphatidylglycerophosphate (R01801, EC 2.7.8.5). Catalysed by CDP-diacylglycerol---glycerol-3-phosphate 3-phosphatidyltransferase: A7U43_18910.
* CDP-diacylglycerol + Phosphatidylglycerol <=> Cardiolipin. Phosphatidylglycerol + CDP-diacylglycerol <=> Cardiolipin + CMP (R02030, EC 2.7.8.41). Catalysed by cardiolipin synthase (CMP-forming): A7U43_15110.
* D-Glucose 6-phosphate <=> D-Glucose. ATP + D-Glucose <=> ADP + D-Glucose 6-phosphate (R00299, EC 2.7.1.2). Catalysed by glucokinase: A7U43_25510.
* D-Glucose 6-phosphate <=> D-Fructose 6-phosphate (R00771, EC 5.3.1.9). Catalysed by glucose-6-phosphate isomerase: A7U43_24485.
* D-Glucose 6-phosphate <=> 1D-myo-Inositol 3-phosphate (R07324, EC 5.5.1.4). Catalysed by myo-inositol-1-phosphate synthase: A7U43_02945.
* D-Ornithine <=> 5-Amino-2-oxopentanoic acid. D-Ornithine + H2O + Oxygen <=> 5-Amino-2-oxopentanoic acid + Ammonia + Hydrogen peroxide (R02457, EC 1.4.3.3). Catalysed by D-amino-acid oxidase: A7U43_00275.
* Lactosylceramide <=> Glucosylceramide. Lactosylceramide + H2O <=> Glucosylceramide + D-Galactose (R03355, EC 3.2.1.23). Catalysed by beta-galactosidase: A7U43_08220.
* Glutathione <=> Cys-Gly. Glutathione + H2O <=> Cys-Gly + L-Glutamate (R00494, EC 3.4.19.13). Catalysed by gamma-glutamyltranspeptidase / glutathione hydrolase: A7U43_25125.
* Cys-Gly <=> Glycine + L-Cysteine. Cys-Gly + H2O <=> L-Cysteine + Glycine (R00899, EC 3.4.11.1, 3.4.11.2). Catalysed by leucyl aminopeptidase: A7U43_13515; aminopeptidase N: A7U43_11890.
* Glutathione <=> (5-L-Glutamyl)-L-amino acid. Glutathione + L-Amino acid <=> Cys-Gly + (5-L-Glutamyl)-L-amino acid (R01262, EC 2.3.2.2). Catalysed by gamma-glutamyltranspeptidase / glutathione hydrolase: A7U43_25125.
* R-S-Glutathione <=> R-S-Cysteinylglycine. R-S-Glutathione + H2O <=> R-S-Cysteinylglycine + L-Glutamate (R03916, EC 2.3.2.2). Catalysed by gamma-glutamyltranspeptidase / glutathione hydrolase: A7U43_25125.
* R-S-Cysteinylglycine <=> S-Substituted L-cysteine. R-S-Cysteinylglycine + H2O <=> S-Substituted L-cysteine + Glycine (R04951, EC 3.4.11.1, 3.4.11.2). Catalysed by leucyl aminopeptidase: A7U43_13515; aminopeptidase N: A7U43_11890.
* Glutathione disulfide <=> Glutathione. Hydrogen peroxide + 2 Glutathione <=> Glutathione disulfide + 2 H2O (R00274, EC 1.11.1.9). Catalysed by glutathione peroxidase: A7U43_07475.
* L-Fuculose 1-phosphate <=> Glycerone phosphate. L-Fuculose 1-phosphate <=> Glycerone phosphate + (S)-Lactaldehyde (R02262, EC 4.1.2.17). Catalysed by L-fuculose-phosphate aldolase: A7U43_22530.
* Nitroalkane <=> Nitrite. Ethylnitronate + Oxygen + Reduced FMN <=> Acetaldehyde + Nitrite + FMN + H2O (R00025, EC 1.13.12.16). Catalysed by nitronate monooxygenase: A7U43_09045, A7U43_16330.
* Peptide <=> L-Proline. Peptide + H2O <=> L-Proline + Peptide (R00135, EC 3.4.11.5). Catalysed by proline iminopeptidase: A7U43_03400.
* L-Asparagine <=> L-Aspartate. L-Asparagine + H2O <=> L-Aspartate + Ammonia (R00485, EC 3.5.1.1). Catalysed by L-asparaginase: A7U43_17205.
* Formamide <=> Ammonia. Formamide + H2O <=> Formate + Ammonia (R00524, EC 3.5.1.49). Catalysed by formamidase: A7U43_06965.
* L-Asparagine <=> L-Aspartate. ATP + L-Aspartate + L-Glutamine + H2O <=> AMP + Diphosphate + L-Asparagine + L-Glutamate (R00578, EC 6.3.5.4). Catalysed by asparagine synthase (glutamine-hydrolysing): A7U43_13580, A7U43_19985.
* ITP <=> IMP. ITP + H2O <=> IMP + Diphosphate (R00720, EC 3.6.1.66). Catalysed by XTP/dITP diphosphohydrolase: A7U43_10905; nucleoside triphosphate diphosphatase: A7U43_24005.
* ITP <=> IDP. ATP + IDP <=> ADP + ITP (R00722, EC 2.7.4.6). Catalysed by nucleoside-diphosphate kinase: A7U43_12285.
* Ethanol <=> Acetaldehyde. Ethanol + NADP+ <=> Acetaldehyde + NADPH + H+ (R00746, EC 1.1.1.2). Catalysed by alcohol dehydrogenase (NADP+): A7U43_20705.
* Ethanol <=> Acetaldehyde. Ethanol + NAD+ <=> Acetaldehyde + NADH + H+ (R00754, EC 1.1.1.1). Catalysed by S-(hydroxymethyl)glutathione dehydrogenase / alcohol dehydrogenase: A7U43_01440, A7U43_07350; alcohol dehydrogenase, propanol-preferring: A7U43_10390.
* D-Sorbitol <=> D-Fructose. D-Sorbitol + NAD+ <=> D-Fructose + NADH + H+ (R00875, EC 1.1.1.14). Catalysed by L-iditol 2-dehydrogenase: A7U43_08625.
* Dolichyl phosphate D-mannose <=> GDP-mannose + Dolichyl phosphate. GDP-mannose + Dolichyl phosphate <=> GDP + Dolichyl phosphate D-mannose (R01009, EC 2.4.1.83). Catalysed by dolichol-phosphate mannosyltransferase: A7U43_16520.
* D-Ribose <=> D-Ribose 5-phosphate. ATP + D-Ribose <=> ADP + D-Ribose 5-phosphate (R01051, EC 2.7.1.15). Catalysed by ribokinase: A7U43_12365.
* Butanal <=> Butanoyl-CoA. Butanal + CoA + NAD+ <=> Butanoyl-CoA + NADH + H+ (R01172, EC 1.2.1.10). Catalysed by acetaldehyde dehydrogenase: A7U43_06950, A7U43_08570.
* O-Acetyl-L-homoserine <=> L-Homocysteine. O-Acetyl-L-homoserine + Hydrogen sulfide <=> L-Homocysteine + Acetate (R01287, EC 2.5.1.49). Catalysed by O-acetylhomoserine (thiol)-lyase: A7U43_09010.
* 5-Methylcytosine <=> Thymine. 5-Methylcytosine + H2O <=> Thymine + Ammonia (R01411, EC 3.5.4.1). Catalysed by cytosine/creatinine deaminase: A7U43_11910.
* D-Xylose <=> D-Xylulose (R01432, EC 5.3.1.5). Catalysed by xylose isomerase: A7U43_05455.
* Cob(I)alamin <=> Cobamide coenzyme. ATP + Cob(I)alamin <=> Triphosphate + Cobamide coenzyme (R01492, EC 2.5.1.17). Catalysed by cob(I)alamin adenosyltransferase: A7U43_10725; cob(I)alamin adenosyltransferase: A7U43_19420.
